One subsystem of 1260222.3 (emmamglass/Bacterial_Pathogens_GENRE_Database), a genome-scale metabolic model of Chlamydia trachomatis IU824: 7 reactions and 4 genes.
The model file names no subsystems; reactions are grouped by the subsystem or pathway that their identifiers have in BiGG, VMH, KEGG or MetaCyc, so a group may be only a fragment of its pathway.
Identifiers like dsw:QR90_05065 are KEGG genes, often of other species, which seem to stand in for this genome's matching genes.

1. DNA (cytosine-5-)-methyltransferase, EC 2.1.1.37
   S-Adenosyl-L-methionine + DNA cytosine ⇌ S-Adenosyl-homocysteine + DNA 5-methylcytosine + H+  (cytosol)
   Genes: dsw:QR90_05065

2. (R)-2-hydroxyacid:NAD+ oxidoreductase, EC 1.1.1.272, 1.1.1.337
   (2R)-3-Sulfolactate + NAD ⇌ 3-Sulfopyruvate + NADH + H+  (cytosol)
   Genes: ctg:E11023_01965

3. L-Cysteate:2-oxoglutarate aminotransferase, EC 2.6.1.1
   L-Cysteate + 2-Oxoglutarate ⇌ L-Glutamate + 3-Sulfopyruvate  (cytosol)
   Genes: ctg:E11023_03360

4. 3-Sulfino-L-Alanine:2-Oxoglutarate Aminotransferase, EC 2.6.1.1
   3-Sulfinoalanine + 2-Oxoglutarate ⇌ 3-Sulfinopyruvate + L-Glutamate  (cytosol)
   Genes: ctg:E11023_03360

5. CGT, EC 2.6.1.1, 2.6.1.3
   Mercaptopyruvate + L-Glutamate ⇌ 2-Oxoglutarate + L-Cysteine  (cytosol)
   Genes: ctg:E11023_03360

6. Glutathione:L-Cystine Oxidoreductase, EC 1.8.4.4
   L-Cystine + 2 GSH ⇌ Oxidized glutathione + 2 L-Cysteine  (cytosol)

7. 5-Methyltetrahydrofolate:L-homocysteine S-methyltransferase, EC 2.1.1.13
   Homocysteine + 5-Methyltetrahydrofolate ⇌ L-Methionine + Tetrahydrofolate  (cytosol)
   Genes: daa:AKL17_2636

Subsystem: Cysteine and methionine metabolism